One subsystem of Path2Models BMID000000142161, a genome-scale metabolic model of Enterobacter cloacae subsp. cloacae NCTC 9394: 18 reactions and 18 genes.
The model assigns no subsystems; reactions are grouped by the KEGG pathway of their KEGG reaction, so a group may be only a fragment of its pathway. Arrows are two-way because the pipeline did not curate directions.

reaction | equation | compartment | EC | gene rule | PMID
D-glucose-6-phosphate:NADP+ 1-oxidoreductase | H(+) + 6-O-phosphono-D-glucono-1,5-lactone + NADPH <=> NADP(+) + beta-D-glucose 6-phosphate(2-) | intracellular | 1.1.1.49 | ENC_06430 | -
6-phospho-D-gluconate:NADP+ 2-oxidoreductase (decarboxylating) | CO(2) + D-ribulose 5-phosphate(2-) + NADPH <=> 6-phosphonatooxy-D-gluconate + NADP(+) | intracellular | 1.1.1.-, 1.1.1.44 | ENC_41380 | -
Isocitrate:NADP+ oxidoreductase (decarboxylating) | CO(2) + 2-oxoglutarate + NADPH <=> NADP(+) + isocitrate(3-) | intracellular | 1.1.1.42 | ENC_14990 | -
glutathione:NADP+ oxidoreductase | H(+) + glutathione disulfide(2-) + NADPH <=> NADP(+) + 2 glutathione | intracellular | 1.6.4.2, 1.8.1.7 | ENC_27080 | -
glutathione:hydrogen-peroxide oxidoreductase | hydrogen peroxide + 2 glutathione <=> glutathione disulfide(2-) + 2 H2O | intracellular | 1.11.1.9 | ENC_14090 | -
gamma-L-glutamyl-L-cysteine:glycine ligase (ADP-forming) | H(+) + glutathione + ADP + phosphate <=> glycine + ATP + L-gamma-glutamyl-L-cysteinate(1-) | intracellular | 6.3.2.3 | ENC_31970 | -
R04951 | H2O + R-S-Cysteinylglycine <=> S-alkyl-L-cysteine + glycine | intracellular | 3.4.11.1, 3.4.11.2, 3.4.11.23, 3.4.13.- | ENC_16920 or ENC_34500 or ENC_37860 | -
L-cysteinylglycine dipeptidase | H2O + L-cysteinylglycine <=> glycine + L-cysteine zwitterion | intracellular | 3.4.11.1, 3.4.11.2, 3.4.11.23, 3.4.13.-, 3.4.13.18, 3.4.13.3 | ENC_16920 or ENC_34500 or ENC_37860 | -
glutathione gamma-glutamylaminopeptidase | H2O + glutathione <=> L-cysteinylglycine + L-glutamate | intracellular | 2.3.2.2, 3.4.11.4, 3.4.19.13 | ENC_24720 or ENC_26370 | -
glutathione:L-amino-acid 5-glutamyltransferase | H(+) + an L-amino acid + glutathione <=> 5-L-glutamyl amino acid + L-cysteinylglycine | intracellular | 2.3.2.2 | ENC_24720 or ENC_26370 | -
(5-Glutamyl)-peptide:amino-acid 5-glutamyltransferase | H2O + R-S-Glutathione <=> H(+) + R-S-Cysteinylglycine + L-glutamate | intracellular | 2.3.2.2 | ENC_24720 or ENC_26370 | -
RX:glutathione R-transferase | hexyl group + R-S-Glutathione <=> glutathione + RX | intracellular | 2.5.1.18 | ENC_04970 or ENC_13050 or ENC_39060 | -
gamma-L-glutamyl-L-cysteinyl-glycine:spermidine ligase (ADP-forming) | H(+) + glutathionylspermidinium(2+) + ADP + phosphate <=> spermidine(3+) + ATP + glutathione | intracellular | 6.3.1.8, 6.3.1.9 | ENC_32350 | -
gamma-L-glutamyl-L-cysteinyl-glycine:spermidine amidase | spermidine(3+) + glutathione <=> glutathionylspermidinium(2+) + H2O | intracellular | 3.5.1.-, 3.5.1.78 | ENC_32350 | -
S-adenosylmethioninamine:putrescine 3-aminopropyltransferase | H(+) + spermidine(3+) + 5'-S-methyl-5'-thioadenosine <=> putrescine + S-adenosylmethioninaminium | intracellular | 2.5.1.16 | ENC_46370 | -
S-adenosylmethioninamine:spermidine 3-aminopropyltransferase | H(+) + 5'-S-methyl-5'-thioadenosine + spermine(4+) <=> spermidine(3+) + S-adenosylmethioninaminium | intracellular | 2.5.1.16, 2.5.1.22 | ENC_46370 | -
S-adenosylmethioninamine:cadaverine 3-aminopropyltransferase | H(+) + 5'-S-methyl-5'-thioadenosine + aminopropylcadaverine <=> S-adenosylmethioninaminium + cadaverine | intracellular | 2.5.1.16 | ENC_46370 | -
L-ornithine carboxy-lyase (putrescine-forming) | H(+) + L-ornithinium(1+) <=> putrescine + CO(2) | intracellular | 4.1.1.17 | ENC_20360 or ENC_32250 | -

Genes: ENC_41380, ENC_06430, ENC_46370, ENC_20360, ENC_32250, ENC_16920, ENC_34500, ENC_37860, ENC_24720, ENC_26370, ENC_14090, ENC_14990, ENC_31970, ENC_04970, ENC_13050, ENC_39060, ENC_32350, ENC_27080

Subsystem: Glutathione metabolism